Phycisphaera-mikurensis (paromita98/RECONSTRUCTION-OF-GENOME-SCALE-METABOLIC-MODEL), a genome-scale metabolic model of Phycisphaera mikurensis: subsystems with one or two reactions (part 3 of 4)

ethylene glycol degradation
- H2O + NAD + Glycolaldehyde <=> 2 H+ + NADH + Glycolate in the cytosol. glycolaldehyde:NAD+ oxidoreductase (EC 1.2.1.21), encoded by NC_017080_1_3040676_3042100.
- H2O + NAD + L-Lactaldehyde => 2 H+ + NADH + L-Lactate in the cytosol. (S)-lactaldehyde:NAD+ oxidoreductase (EC 1.2.1.21), encoded by NC_017080_1_3040676_3042100.

UDP-alpha-D-galacturonate biosynthesis I (from UDP-D-glucuronate)
- UDPglucuronate <=> UDPgalacturonate in the cytosol. UDPglucuronate 4-epimerase (EC 5.1.3.6), no gene assigned.

L-ascorbate biosynthesis V (euglena, D-galacturonate pathway)
- UDPglucuronate <=> UDPgalacturonate in the cytosol. UDPglucuronate 4-epimerase (EC 5.1.3.6), no gene assigned.

L-citrulline degradation
- Carbamoylphosphate + Ornithine => H+ + Phosphate + Citrulline in the cytosol. Carbamoyl-phosphate:L-ornithine carbamoyltransferase (EC 2.1.3.3), no gene assigned.

L-ornithine degradation II (Stickland reaction)
- Carbamoylphosphate + Ornithine => H+ + Phosphate + Citrulline in the cytosol. Carbamoyl-phosphate:L-ornithine carbamoyltransferase (EC 2.1.3.3), no gene assigned.

ARGDEGRAD-PWY2
- Carbamoylphosphate + Ornithine => H+ + Phosphate + Citrulline in the cytosol. Carbamoyl-phosphate:L-ornithine carbamoyltransferase (EC 2.1.3.3), no gene assigned.

S-methyl-5'-thioadenosine degradation II
- Phosphate + 5-Methylthioadenosine <=> Adenine + methylthioribose-1-phosphate in the cytosol. S-methyl-5'-thioadenosine:phosphate S-methyl-5-thio-alpha-D-ribosyl-transferase (EC 2.4.2.28), no gene assigned.
- Phosphate + 5'-Deoxyadenosine => Adenine + 5-Deoxyribose-1-phosphate in the cytosol. 5-deoxyadenosine phosphorylase (EC 2.4.2.28), no gene assigned.

5'-deoxyadenosine degradation I
- Phosphate + 5-Methylthioadenosine <=> Adenine + methylthioribose-1-phosphate in the cytosol. S-methyl-5'-thioadenosine:phosphate S-methyl-5-thio-alpha-D-ribosyl-transferase (EC 2.4.2.28), no gene assigned.
- Phosphate + 5'-Deoxyadenosine => Adenine + 5-Deoxyribose-1-phosphate in the cytosol. 5-deoxyadenosine phosphorylase (EC 2.4.2.28), no gene assigned.

benzoate degradation II (aerobic and anaerobic)
- ATP + CoA + Benzoate => H+ + AMP + PPi + Benzoyl-CoA in the cytosol. Benzoate:CoA ligase (AMP-forming) (EC 6.2.1.25), no gene assigned.

aminopropanol phosphate biosynthesis II
- NAD + L-Threonine => H+ + NADH + L-2-Amino-acetoacetate in the cytosol. L-Threonine:NAD+ oxidoreductase (EC 1.1.1.103), no gene assigned.

UDP-beta-L-arabinose biosynthesis I (from UDP-alpha-D-xylose)
- UDP-L-arabinose <=> UDP-xylose in the cytosol. UDP-L-arabinose 4-epimerase (EC 5.1.3.5), encoded by NC_017080_1_1258879_1257857 or NC_017080_1_2227291_2228283.

Rapoport-Luebering glycolytic shunt
- H2O + DPG => 2 H+ + Phosphate + 3-Phosphoglycerate in the cytosol. 2,3-bisphospho-D-glycerate 2-phosphohydrolase (EC 5.4.2.11, 3.1.3.13), no gene assigned.
- 2-Phospho-D-glycerate <=> 3-Phosphoglycerate in the cytosol. 2-Phospho-D-glycerate 2,3-phosphomutase (EC 5.4.2.12), encoded by NC_017080_1_1765410_1767032.

D-arabinose degradation II
- ATP + D-Ribulose => H+ + ADP + D-Ribulose5-phosphate in the cytosol. ATP:D-ribulose 5-phosphotransferase (EC 2.7.1.16), encoded by NC_017080_1_3571248_3569668.

ribitol degradation
- ATP + D-Ribulose => H+ + ADP + D-Ribulose5-phosphate in the cytosol. ATP:D-ribulose 5-phosphotransferase (EC 2.7.1.16), encoded by NC_017080_1_3571248_3569668.

succinoglycan biosynthesis
- UDP-galactose + Undecaprenylphosphate <=> UMP + alpha-D-Galactosyl-diphosphoundecaprenol in the cytosol. UDP galactose:undecaprenyl-phosphate galactose phosphotransferase (EC 2.7.8.6), no gene assigned.

Salmonella enterica serotype O:4 O antigen biosynthesis (group B1)
- UDP-galactose + Undecaprenylphosphate <=> UMP + alpha-D-Galactosyl-diphosphoundecaprenol in the cytosol. UDP galactose:undecaprenyl-phosphate galactose phosphotransferase (EC 2.7.8.6), no gene assigned.

Salmonella enterica serotype O:8 O antigen biosynthesis
- UDP-galactose + Undecaprenylphosphate <=> UMP + alpha-D-Galactosyl-diphosphoundecaprenol in the cytosol. UDP galactose:undecaprenyl-phosphate galactose phosphotransferase (EC 2.7.8.6), no gene assigned.

Salmonella enterica serotype O:9 O antigen biosynthesis
- UDP-galactose + Undecaprenylphosphate <=> UMP + alpha-D-Galactosyl-diphosphoundecaprenol in the cytosol. UDP galactose:undecaprenyl-phosphate galactose phosphotransferase (EC 2.7.8.6), no gene assigned.

Salmonella enterica serotype O:3,10 O antigen biosynthesis
- UDP-galactose + Undecaprenylphosphate <=> UMP + alpha-D-Galactosyl-diphosphoundecaprenol in the cytosol. UDP galactose:undecaprenyl-phosphate galactose phosphotransferase (EC 2.7.8.6), no gene assigned.

Salmonella enterica serotype O:9,46 O antigen biosynthesis
- UDP-galactose + Undecaprenylphosphate <=> UMP + alpha-D-Galactosyl-diphosphoundecaprenol in the cytosol. UDP galactose:undecaprenyl-phosphate galactose phosphotransferase (EC 2.7.8.6), no gene assigned.

Salmonella enterica serotype O:2 O antigen biosynthesis
- UDP-galactose + Undecaprenylphosphate <=> UMP + alpha-D-Galactosyl-diphosphoundecaprenol in the cytosol. UDP galactose:undecaprenyl-phosphate galactose phosphotransferase (EC 2.7.8.6), no gene assigned.

Salmonella enterica serotype O:9,46,27 O antigen biosynthesis
- UDP-galactose + Undecaprenylphosphate <=> UMP + alpha-D-Galactosyl-diphosphoundecaprenol in the cytosol. UDP galactose:undecaprenyl-phosphate galactose phosphotransferase (EC 2.7.8.6), no gene assigned.

Porphyromonas gingivalis O-LPS antigen biosynthesis
- UDP-galactose + Undecaprenylphosphate <=> UMP + alpha-D-Galactosyl-diphosphoundecaprenol in the cytosol. UDP galactose:undecaprenyl-phosphate galactose phosphotransferase (EC 2.7.8.6), no gene assigned.

alginate degradation
- ATP + 2-keto-3-deoxygluconate => H+ + ADP + 2-Keto-3-deoxy-6-phosphogluconate in the cytosol. ATP:2-dehydro-3-deoxy-D-gluconate 6-phosphotransferase (EC 2.7.1.178, 2.7.1.45), encoded by NC_017080_1_3319311_3320360.
- ATP + 2-keto-3-deoxygluconate => H+ + ADP + 2-Dehydro-3-deoxy-D-galactonate 6-phosphate in the cytosol. ATP:2-dehydro-3-deoxy-D-gluconate 6-phosphotransferase (EC 2.7.1.178, 2.7.1.45), encoded by NC_017080_1_3319311_3320360.

2-deoxy-D-glucose 6-phosphate degradation
- NAD + 2-keto-3-deoxygluconate <=> H+ + NADH + 2,5-Diketo-3-deoxy-D-gluconate in the cytosol. 2-Dehydro-3-deoxy-D-gluconate:NAD+ 5-oxidoreductase (EC 1.1.1.125), encoded by NC_017080_1_3042995_3042228.
- NAD + 2-Deoxy-D-gluconate <=> H+ + NADH + 3-Dehydro-2-deoxy-D-gluconate in the cytosol. 2-deoxy-D-gluconate 3-dehydrogenase (EC 1.1.1.125), encoded by NC_017080_1_3042995_3042228.

oxalate degradation II
- H+ + Oxalate + Succinyl-CoA <=> Succinate + Oxalyl-CoA in the cytosol. Succinyl-CoA:oxalate CoA-transferase (EC 2.8.3.2), no gene assigned.
- H+ + Oxalyl-CoA => CO2 + Formyl-CoA in the cytosol. oxalyl-CoA carboxy-lyase (formyl-CoA-forming) (EC 4.1.1.8), no gene assigned.

dehydro-D-arabinono-1,4-lactone biosynthesis
- NAD + D-Arabinose <=> H+ + NADH + D-Arabinono-1,4-lactone in the cytosol. D-Arabinose:NAD+ 1-oxidoreductase (EC 1.1.1.116), encoded by NC_017080_1_1922997_1922071.

methylamine degradation II
- ATP + L-Glutamate + Methanamine => H+ + ADP + Phosphate + N5-Methyl-L-glutamine in the cytosol. L-Glutamate:methylamine ligase (ADP-forming) (EC 6.3.4.12), encoded by NC_017080_1_1555823_1554558.

phthalate degradation (aerobic)
- H+ + 3,4-Dihydroxyphthalate => CO2 + Protocatechuate in the cytosol. 3,4-Dihydroxyphthalate carboxy-lyase (3,4-dihydroxybenzoate-forming) (EC 4.1.1.69), no gene assigned.

D-arabitol degradation
- ATP + D-Lyxulose => H+ + ADP + D-Xylulose5-phosphate in the cytosol. ATP:D-xylulose 5-phosphotransferase (EC 2.7.1.17), encoded by NC_017080_1_3417605_3416328.

xylitol degradation
- NAD + Xylitol <=> H+ + NADH + D-Lyxulose in the cytosol. Xylitol:NAD+ 2-oxidoreductase (D-xylulose-forming) (EC 1.1.1.9), no gene assigned.
- ATP + D-Lyxulose => H+ + ADP + D-Xylulose5-phosphate in the cytosol. ATP:D-xylulose 5-phosphotransferase (EC 2.7.1.17), encoded by NC_017080_1_3417605_3416328.

L-histidine degradation III
- H2O + 5-10-Methenyltetrahydrofolate <=> H+ + 10-Formyltetrahydrofolate in the cytosol. 5,10-Methenyltetrahydrofolate 5-hydrolase(decyclizing) (EC 3.5.4.9), encoded by NC_017080_1_1797128_1797946.

tetrahydrofolate salvage from 5,10-methenyltetrahydrofolate
- H2O + 5-10-Methenyltetrahydrofolate <=> H+ + 10-Formyltetrahydrofolate in the cytosol. 5,10-Methenyltetrahydrofolate 5-hydrolase(decyclizing) (EC 3.5.4.9), encoded by NC_017080_1_1797128_1797946.
- 10-Formyltetrahydrofolate + GAR <=> H+ + Tetrahydrofolate + N-Formyl-GAR in the cytosol. 10-Formyltetrahydrofolate:5'-phosphoribosylglycinamide formyltransferase (EC 2.1.2.2), no gene assigned.

geranyl diphosphate biosynthesis
- Isopentenyldiphosphate + DMAPP <=> H+ + PPi + Geranyldiphosphate in the cytosol. Dimethylallyl-diphosphate:isopentenyl-diphosphate (EC 2.5.1.1), no gene assigned.

trans, trans-farnesyl diphosphate biosynthesis
- Isopentenyldiphosphate + DMAPP <=> H+ + PPi + Geranyldiphosphate in the cytosol. Dimethylallyl-diphosphate:isopentenyl-diphosphate (EC 2.5.1.1), no gene assigned.
- Isopentenyldiphosphate + Geranyldiphosphate => H+ + PPi + Farnesyldiphosphate in the cytosol. Geranyl-diphosphate:isopentenyl-diphosphate geranyltrans-transferase (EC 2.5.1.10), no gene assigned.

(3S)-linalool biosynthesis
- Isopentenyldiphosphate + DMAPP <=> H+ + PPi + Geranyldiphosphate in the cytosol. Dimethylallyl-diphosphate:isopentenyl-diphosphate (EC 2.5.1.1), no gene assigned.

linalool biosynthesis I
- Isopentenyldiphosphate + DMAPP <=> H+ + PPi + Geranyldiphosphate in the cytosol. Dimethylallyl-diphosphate:isopentenyl-diphosphate (EC 2.5.1.1), no gene assigned.

ipsdienol biosynthesis
- Isopentenyldiphosphate + DMAPP <=> H+ + PPi + Geranyldiphosphate in the cytosol. Dimethylallyl-diphosphate:isopentenyl-diphosphate (EC 2.5.1.1), no gene assigned.

viridicatumtoxin biosynthesis
- Isopentenyldiphosphate + DMAPP <=> H+ + PPi + Geranyldiphosphate in the cytosol. Dimethylallyl-diphosphate:isopentenyl-diphosphate (EC 2.5.1.1), no gene assigned.

(3R)-linalool biosynthesis
- Isopentenyldiphosphate + DMAPP <=> H+ + PPi + Geranyldiphosphate in the cytosol. Dimethylallyl-diphosphate:isopentenyl-diphosphate (EC 2.5.1.1), no gene assigned.

taurine degradation III
- 2-Oxoglutarate + Taurine => L-Glutamate + Sulfoacetaldehyde in the cytosol. Taurine:2-oxoglutarate aminotransferase (EC 2.6.1.55), no gene assigned.

vitamin B6 degradation
- O2 + Pyridoxol => H2O2 + Pyridoxal in the cytosol. Pyridoxine:oxygen oxidoreductase (deaminating) (EC 1.4.3.5), no gene assigned.

bacilysin biosynthesis
- Chorismate => Prephenate in the cytosol. Chorismate pyruvatemutase (EC 5.4.99.5), no gene assigned.

4-aminobenzoate biosynthesis
- L-Glutamine + Chorismate <=> L-Glutamate + ADC in the cytosol. chorismate:L-glutamine aminotransferase (EC 2.6.1.85, 6.3.5.8), encoded by NC_017080_1_312429_310933.
- ADC => Pyruvate + H+ + ABEE in the cytosol. 4-amino-4-deoxychorismate pyruvate-lyase (EC 4.1.3.38), no gene assigned.

chloramphenicol biosynthesis
- L-Glutamine + Chorismate <=> L-Glutamate + ADC in the cytosol. chorismate:L-glutamine aminotransferase (EC 2.6.1.85, 6.3.5.8), encoded by NC_017080_1_312429_310933.

3-dimethylallyl-4-hydroxybenzoate biosynthesis
- NAD + Prephenate => CO2 + NADH + p-hydroxyphenylpyruvate in the cytosol. Prephenate:NAD+ oxidoreductase(decarboxylating) (EC 1.3.1.12), no gene assigned.

L-carnitine biosynthesis
- H2O + NAD + D-Lactaldehyde => 2 H+ + NADH + D-Lactate in the cytosol. (R)-Lactaldehyde:NAD+ 2-oxidoreductase (EC 1.2.1.47), encoded by NC_017080_1_3040676_3042103.
- H2O + NAD + 4-Trimethylammoniobutanal <=> 2 H+ + NADH + gamma-butyrobetaine in the cytosol. 4-Trimethylammoniobutanal:NAD+ 1-oxidoreductase (EC 1.2.1.47), encoded by NC_017080_1_3040676_3042103.

D-gluconate degradation
- ATP + GLCN => H+ + ADP + 6-Phospho-D-gluconate in the cytosol. ATP:D-Gluconate 6-phosphotransferase (EC 2.7.1.12), no gene assigned.

3-dehydroquinate biosynthesis I
- H2O + Phosphoenolpyruvate + D-Erythrose4-phosphate => Phosphate + DAHP in the cytosol. Phosphoenolpyruvate:D-erythrose-4-phosphate C-(1-carboxyvinyl)transferase (phosphate hydrolysing, 2-carboxy-2-oxoethyl-forming) (EC 2.5.1.54, 4.1.2.15), encoded by NC_017080_1_464017_465045.
- DAHP => Phosphate + 5-Dehydroquinate in the cytosol. 2-Dehydro-3-deoxy-D-arabino-heptonate 7-phosphate phosphate-lyase (cyclyzing) (EC 4.2.3.4, 4.6.1.3), encoded by NC_017080_1_3155936_3156889.

D-glucuronate degradation I
- NADP + Xylitol <=> H+ + NADPH + L-Lyxulose in the cytosol. Xylitol:NADP+ 4-oxidoreductase (L-xylulose-forming) (EC 1.1.1.10), no gene assigned.

thiosulfate disproportionation IV (rhodanese)
- HCN + H2S2O3 => H+ + Sulfite + Thiocyanate in the cytosol. thiosulfate:cyanide sulfurtranserase (EC 2.8.1.1), no gene assigned.

sulfide oxidation IV (metazoa)
- HCN + H2S2O3 => H+ + Sulfite + Thiocyanate in the cytosol. thiosulfate:cyanide sulfurtranserase (EC 2.8.1.1), no gene assigned.

L-arginine degradation XI
- H2O + 4-Guanidinobutanoate => Urea + GABA in the cytosol. 4-Guanidinobutanoate amidinohydrolase (EC 3.5.3.7), no gene assigned.

L-arginine degradation XII
- H2O + 4-Guanidinobutanoate => Urea + GABA in the cytosol. 4-Guanidinobutanoate amidinohydrolase (EC 3.5.3.7), no gene assigned.
- H+ + 2-Oxo-5-guanidinopentanoate => CO2 + 4-Guanidinobutanal in the cytosol. 2-oxo-5-Guanidinopentanoate carboxy-lyase (EC 4.1.1.75), no gene assigned.

methyl phomopsenoate biosynthesis
- Isopentenyldiphosphate + Geranyldiphosphate => H+ + PPi + Farnesyldiphosphate in the cytosol. Geranyl-diphosphate:isopentenyl-diphosphate geranyltrans-transferase (EC 2.5.1.10), no gene assigned.
- Farnesyldiphosphate + Isopentenyldiphosphate => H+ + PPi + Geranylgeranyl diphosphate in the cytosol. trans,trans-Farnesyl-diphosphate:isopentenyl-diphosphate farnesyltranstransferase (EC 2.5.1.29), no gene assigned.

geranylgeranyl diphosphate biosynthesis
- Farnesyldiphosphate + Isopentenyldiphosphate => H+ + PPi + Geranylgeranyl diphosphate in the cytosol. trans,trans-Farnesyl-diphosphate:isopentenyl-diphosphate farnesyltranstransferase (EC 2.5.1.29), no gene assigned.

fusicoccin A biosynthesis
- Farnesyldiphosphate + Isopentenyldiphosphate => H+ + PPi + Geranylgeranyl diphosphate in the cytosol. trans,trans-Farnesyl-diphosphate:isopentenyl-diphosphate farnesyltranstransferase (EC 2.5.1.29), no gene assigned.

plaunotol biosynthesis
- Farnesyldiphosphate + Isopentenyldiphosphate => H+ + PPi + Geranylgeranyl diphosphate in the cytosol. trans,trans-Farnesyl-diphosphate:isopentenyl-diphosphate farnesyltranstransferase (EC 2.5.1.29), no gene assigned.

paspaline biosynthesis
- Farnesyldiphosphate + Isopentenyldiphosphate => H+ + PPi + Geranylgeranyl diphosphate in the cytosol. trans,trans-Farnesyl-diphosphate:isopentenyl-diphosphate farnesyltranstransferase (EC 2.5.1.29), no gene assigned.

brassicicene C biosynthesis
- Farnesyldiphosphate + Isopentenyldiphosphate => H+ + PPi + Geranylgeranyl diphosphate in the cytosol. trans,trans-Farnesyl-diphosphate:isopentenyl-diphosphate farnesyltranstransferase (EC 2.5.1.29), no gene assigned.

ophiobolin F biosynthesis
- Farnesyldiphosphate + Isopentenyldiphosphate => H+ + PPi + Geranylgeranyl diphosphate in the cytosol. trans,trans-Farnesyl-diphosphate:isopentenyl-diphosphate farnesyltranstransferase (EC 2.5.1.29), no gene assigned.

pyrimidine deoxyribonucleosides salvage
- 5-10-Methylenetetrahydrofolate + dUMP => Dihydrofolate + dTMP in the cytosol. 5,10-Methylenetetrahydrofolate:dUMP C-methyltransferase (EC 2.1.1.45), encoded by NC_017080_1_3191725_3190898.
- 5-10-Methylenetetrahydrofolate + dUMP + FMNH2 <=> H+ + FMN + Tetrahydrofolate + dTMP in the cytosol. TMDSf (EC 2.1.1.45), encoded by NC_017080_1_3191725_3190898.

flavonoid biosynthesis
- ATP + CoA + Ferulate => H+ + AMP + PPi + Feruloyl-CoA in the cytosol. Ferulate:CoA ligase (AMP-forming) (EC 6.2.1.34), encoded by NC_017080_1_557051_558412.

phenylpropanoid biosynthesis
- ATP + CoA + Ferulate => H+ + AMP + PPi + Feruloyl-CoA in the cytosol. Ferulate:CoA ligase (AMP-forming) (EC 6.2.1.34), encoded by NC_017080_1_557051_558412.

xanthohumol biosynthesis
- ATP + CoA + Ferulate => H+ + AMP + PPi + Feruloyl-CoA in the cytosol. Ferulate:CoA ligase (AMP-forming) (EC 6.2.1.34), encoded by NC_017080_1_557051_558412.

chlorogenic acid biosynthesis I
- ATP + CoA + Ferulate => H+ + AMP + PPi + Feruloyl-CoA in the cytosol. Ferulate:CoA ligase (AMP-forming) (EC 6.2.1.34), encoded by NC_017080_1_557051_558412.

chlorogenic acid biosynthesis II
- ATP + CoA + Ferulate => H+ + AMP + PPi + Feruloyl-CoA in the cytosol. Ferulate:CoA ligase (AMP-forming) (EC 6.2.1.34), encoded by NC_017080_1_557051_558412.

phaselate biosynthesis
- ATP + CoA + Ferulate => H+ + AMP + PPi + Feruloyl-CoA in the cytosol. Ferulate:CoA ligase (AMP-forming) (EC 6.2.1.34), encoded by NC_017080_1_557051_558412.

ferulate degradation
- ATP + CoA + Ferulate => H+ + AMP + PPi + Feruloyl-CoA in the cytosol. Ferulate:CoA ligase (AMP-forming) (EC 6.2.1.34), encoded by NC_017080_1_557051_558412.

curcuminoid biosynthesis
- ATP + CoA + Ferulate => H+ + AMP + PPi + Feruloyl-CoA in the cytosol. Ferulate:CoA ligase (AMP-forming) (EC 6.2.1.34), encoded by NC_017080_1_557051_558412.

4-hydroxybenzoate biosynthesis III (plants)
- ATP + CoA + Ferulate => H+ + AMP + PPi + Feruloyl-CoA in the cytosol. Ferulate:CoA ligase (AMP-forming) (EC 6.2.1.34), encoded by NC_017080_1_557051_558412.

caffeoylglucarate biosynthesis
- ATP + CoA + Ferulate => H+ + AMP + PPi + Feruloyl-CoA in the cytosol. Ferulate:CoA ligase (AMP-forming) (EC 6.2.1.34), encoded by NC_017080_1_557051_558412.

umbelliferone biosynthesis
- ATP + CoA + Ferulate => H+ + AMP + PPi + Feruloyl-CoA in the cytosol. Ferulate:CoA ligase (AMP-forming) (EC 6.2.1.34), encoded by NC_017080_1_557051_558412.

4-coumarate degradation (anaerobic)
- ATP + CoA + Ferulate => H+ + AMP + PPi + Feruloyl-CoA in the cytosol. Ferulate:CoA ligase (AMP-forming) (EC 6.2.1.34), encoded by NC_017080_1_557051_558412.

naringenin biosynthesis (engineered)
- ATP + CoA + Ferulate => H+ + AMP + PPi + Feruloyl-CoA in the cytosol. Ferulate:CoA ligase (AMP-forming) (EC 6.2.1.34), encoded by NC_017080_1_557051_558412.

coumarins biosynthesis (engineered)
- ATP + CoA + Ferulate => H+ + AMP + PPi + Feruloyl-CoA in the cytosol. Ferulate:CoA ligase (AMP-forming) (EC 6.2.1.34), encoded by NC_017080_1_557051_558412.

hydroxycinnamate sugar acid ester biosynthesis
- ATP + CoA + Ferulate => H+ + AMP + PPi + Feruloyl-CoA in the cytosol. Ferulate:CoA ligase (AMP-forming) (EC 6.2.1.34), encoded by NC_017080_1_557051_558412.

flavonoid di-C-glucosylation
- ATP + CoA + Ferulate => H+ + AMP + PPi + Feruloyl-CoA in the cytosol. Ferulate:CoA ligase (AMP-forming) (EC 6.2.1.34), encoded by NC_017080_1_557051_558412.

4-coumarate degradation (aerobic)
- ATP + CoA + Ferulate => H+ + AMP + PPi + Feruloyl-CoA in the cytosol. Ferulate:CoA ligase (AMP-forming) (EC 6.2.1.34), encoded by NC_017080_1_557051_558412.

trans-caffeate degradation (aerobic)
- ATP + CoA + Ferulate => H+ + AMP + PPi + Feruloyl-CoA in the cytosol. Ferulate:CoA ligase (AMP-forming) (EC 6.2.1.34), encoded by NC_017080_1_557051_558412.

avenanthramide biosynthesis
- ATP + CoA + Ferulate => H+ + AMP + PPi + Feruloyl-CoA in the cytosol. Ferulate:CoA ligase (AMP-forming) (EC 6.2.1.34), encoded by NC_017080_1_557051_558412.

dTDP-D-forosamine biosynthesis
- Glucose-1-phosphate + TTP <=> PPi + dTDPglucose in the cytosol. dTTP:alpha-D-glucose-1-phosphate thymidylyltransferase (EC 2.7.7.24), encoded by NC_017080_1_479904_480758.
- dTDPglucose => H2O + dTDP-4-oxo-6-deoxy-D-glucose in the cytosol. dTDPglucose 4,6-hydro-lyase (EC 4.2.1.46), encoded by NC_017080_1_462757_463713.

dTDP-3-acetamido-alpha-D-fucose biosynthesis
- Glucose-1-phosphate + TTP <=> PPi + dTDPglucose in the cytosol. dTTP:alpha-D-glucose-1-phosphate thymidylyltransferase (EC 2.7.7.24), encoded by NC_017080_1_479904_480758.
- dTDPglucose => H2O + dTDP-4-oxo-6-deoxy-D-glucose in the cytosol. dTDPglucose 4,6-hydro-lyase (EC 4.2.1.46), encoded by NC_017080_1_462757_463713.

dTDP-D-olivose, dTDP-D-oliose and dTDP-D-mycarose biosynthesis
- Glucose-1-phosphate + TTP <=> PPi + dTDPglucose in the cytosol. dTTP:alpha-D-glucose-1-phosphate thymidylyltransferase (EC 2.7.7.24), encoded by NC_017080_1_479904_480758.
- dTDPglucose => H2O + dTDP-4-oxo-6-deoxy-D-glucose in the cytosol. dTDPglucose 4,6-hydro-lyase (EC 4.2.1.46), encoded by NC_017080_1_462757_463713.

dTDP-L-olivose biosynthesis
- Glucose-1-phosphate + TTP <=> PPi + dTDPglucose in the cytosol. dTTP:alpha-D-glucose-1-phosphate thymidylyltransferase (EC 2.7.7.24), encoded by NC_017080_1_479904_480758.
- dTDPglucose => H2O + dTDP-4-oxo-6-deoxy-D-glucose in the cytosol. dTDPglucose 4,6-hydro-lyase (EC 4.2.1.46), encoded by NC_017080_1_462757_463713.

dTDP-L-mycarose biosynthesis
- Glucose-1-phosphate + TTP <=> PPi + dTDPglucose in the cytosol. dTTP:alpha-D-glucose-1-phosphate thymidylyltransferase (EC 2.7.7.24), encoded by NC_017080_1_479904_480758.
- dTDPglucose => H2O + dTDP-4-oxo-6-deoxy-D-glucose in the cytosol. dTDPglucose 4,6-hydro-lyase (EC 4.2.1.46), encoded by NC_017080_1_462757_463713.

dTDP-L-megosamine biosynthesis
- Glucose-1-phosphate + TTP <=> PPi + dTDPglucose in the cytosol. dTTP:alpha-D-glucose-1-phosphate thymidylyltransferase (EC 2.7.7.24), encoded by NC_017080_1_479904_480758.
- dTDPglucose => H2O + dTDP-4-oxo-6-deoxy-D-glucose in the cytosol. dTDPglucose 4,6-hydro-lyase (EC 4.2.1.46), encoded by NC_017080_1_462757_463713.

dTDP-D-beta-fucofuranose biosynthesis
- Glucose-1-phosphate + TTP <=> PPi + dTDPglucose in the cytosol. dTTP:alpha-D-glucose-1-phosphate thymidylyltransferase (EC 2.7.7.24), encoded by NC_017080_1_479904_480758.
- dTDPglucose => H2O + dTDP-4-oxo-6-deoxy-D-glucose in the cytosol. dTDPglucose 4,6-hydro-lyase (EC 4.2.1.46), encoded by NC_017080_1_462757_463713.

dTDP-6-deoxy-alpha-D-allose biosynthesis
- Glucose-1-phosphate + TTP <=> PPi + dTDPglucose in the cytosol. dTTP:alpha-D-glucose-1-phosphate thymidylyltransferase (EC 2.7.7.24), encoded by NC_017080_1_479904_480758.
- dTDPglucose => H2O + dTDP-4-oxo-6-deoxy-D-glucose in the cytosol. dTDPglucose 4,6-hydro-lyase (EC 4.2.1.46), encoded by NC_017080_1_462757_463713.

dTDP-beta-L-4-epi-vancosamine biosynthesis
- Glucose-1-phosphate + TTP <=> PPi + dTDPglucose in the cytosol. dTTP:alpha-D-glucose-1-phosphate thymidylyltransferase (EC 2.7.7.24), encoded by NC_017080_1_479904_480758.
- dTDPglucose => H2O + dTDP-4-oxo-6-deoxy-D-glucose in the cytosol. dTDPglucose 4,6-hydro-lyase (EC 4.2.1.46), encoded by NC_017080_1_462757_463713.

dTDP-beta-L-digitoxose biosynthesis
- Glucose-1-phosphate + TTP <=> PPi + dTDPglucose in the cytosol. dTTP:alpha-D-glucose-1-phosphate thymidylyltransferase (EC 2.7.7.24), encoded by NC_017080_1_479904_480758.
- dTDPglucose => H2O + dTDP-4-oxo-6-deoxy-D-glucose in the cytosol. dTDPglucose 4,6-hydro-lyase (EC 4.2.1.46), encoded by NC_017080_1_462757_463713.

dTDP-D-ravidosamine and dTDP-4-acetyl-D-ravidosamine biosynthesis
- Glucose-1-phosphate + TTP <=> PPi + dTDPglucose in the cytosol. dTTP:alpha-D-glucose-1-phosphate thymidylyltransferase (EC 2.7.7.24), encoded by NC_017080_1_479904_480758.
- dTDPglucose => H2O + dTDP-4-oxo-6-deoxy-D-glucose in the cytosol. dTDPglucose 4,6-hydro-lyase (EC 4.2.1.46), encoded by NC_017080_1_462757_463713.

DIBOA-glucoside biosynthesis
- Indoleglycerol phosphate <=> indol + Glyceraldehyde3-phosphate in the cytosol. (1S,2R)-1-C-(indol-3-yl)glycerol 3-phosphate D-glyceraldehyde-3-phosphate-lyase (EC 4.2.1.20), encoded by NC_017080_1_2933139_2934317.

(S,S)-butanediol degradation
- NAD + (S,S)-2,3-Butanediol <=> H+ + NADH + ACTN in the cytosol. (S,S)-Butane-2,3-diol:NAD+ oxidoreductase (EC 1.1.1.76), no gene assigned.

(S,S)-butanediol biosynthesis
- NAD + (S,S)-2,3-Butanediol <=> H+ + NADH + ACTN in the cytosol. (S,S)-Butane-2,3-diol:NAD+ oxidoreductase (EC 1.1.1.76), no gene assigned.

glycerol degradation III
- H+ + NADH + Propanal <=> NAD + Optal in the cytosol. Propane-1,3-diol:NAD+ 1-oxidoreductase (EC 1.1.1.1), no gene assigned.

L-lysine degradation III
- H2O + NAD + 5-Oxopentanoate <=> 2 H+ + NADH + Glutarate in the cytosol. glutarate-semialdehyde:NAD+ oxidoreductase (EC 1.2.1.20), encoded by NC_017080_1_3040676_3042100.

L-lysine degradation IV
- H2O + NAD + 5-Oxopentanoate <=> 2 H+ + NADH + Glutarate in the cytosol. glutarate-semialdehyde:NAD+ oxidoreductase (EC 1.2.1.20), encoded by NC_017080_1_3040676_3042100.

quinate degradation II
- NADP + Shikimate <=> H+ + NADPH + 3-Dehydroshikimate in the cytosol. Shikimate:NADP+ 3-oxidoreductase (EC 1.1.1.25), no gene assigned.
- 5-Dehydroquinate => H2O + 3-Dehydroshikimate in the cytosol. 3-Dehydroquinate hydro-lyase (EC 4.2.1.10), no gene assigned.

D-xylose degradation IV
- D-Xylonate => H2O + 2-Dehydro-3-deoxy-D-xylonate in the cytosol. D-Xylonate hydro-lyase (EC 4.2.1.82), encoded by NC_017080_1_2591781_2593451.

D-xylose degradation VI
- D-Xylonate => H2O + 2-Dehydro-3-deoxy-D-xylonate in the cytosol. D-Xylonate hydro-lyase (EC 4.2.1.82), encoded by NC_017080_1_2591781_2593451.

L-arabinose degradation IV
- L-Arabinonate => H2O + 2-Dehydro-3-deoxy-L-pentonate in the cytosol. L-Arabinonate hydro-lyase (EC 4.2.1.25), encoded by NC_017080_1_2591781_2593451.

L-arabinose degradation V
- L-Arabinonate => H2O + 2-Dehydro-3-deoxy-L-pentonate in the cytosol. L-Arabinonate hydro-lyase (EC 4.2.1.25), encoded by NC_017080_1_2591781_2593451.

phenylethylamine degradation II
- H2O + NAD + alpha-Tolualdehyde <=> H+ + NADH + PACT in the cytosol. Phenylacetaldehyde:NAD+ oxidoreductase (EC 1.2.1.39), encoded by NC_017080_1_3040685_3042103.

styrene degradation
- H2O + NAD + alpha-Tolualdehyde <=> H+ + NADH + PACT in the cytosol. Phenylacetaldehyde:NAD+ oxidoreductase (EC 1.2.1.39), encoded by NC_017080_1_3040685_3042103.

phenylethanol degradation
- H2O + NAD + alpha-Tolualdehyde <=> H+ + NADH + PACT in the cytosol. Phenylacetaldehyde:NAD+ oxidoreductase (EC 1.2.1.39), encoded by NC_017080_1_3040685_3042103.

glycine betaine biosynthesis I (Gram-negative bacteria)
- H2O + NAD + Betaine aldehyde => 2 H+ + NADH + BET in the cytosol. p-cumic alcohol:NAD+ oxidoreductase (EC 1.2.1.8), encoded by NC_017080_1_1053940_1055418 or NC_017080_1_3040685_3042103.
- H2O + NADP + Betaine aldehyde <=> 2 H+ + NADPH + BET in the cytosol. p-Cumic alcohol:NADP+ oxidoreductase (EC 1.2.1.8), encoded by NC_017080_1_1053940_1055418 or NC_017080_1_3040685_3042103.

choline degradation I
- H2O + NAD + Betaine aldehyde => 2 H+ + NADH + BET in the cytosol. p-cumic alcohol:NAD+ oxidoreductase (EC 1.2.1.8), encoded by NC_017080_1_1053940_1055418 or NC_017080_1_3040685_3042103.
- H2O + NADP + Betaine aldehyde <=> 2 H+ + NADPH + BET in the cytosol. p-Cumic alcohol:NADP+ oxidoreductase (EC 1.2.1.8), encoded by NC_017080_1_1053940_1055418 or NC_017080_1_3040685_3042103.

glycine betaine biosynthesis III (plants)
- H2O + NAD + Betaine aldehyde => 2 H+ + NADH + BET in the cytosol. p-cumic alcohol:NAD+ oxidoreductase (EC 1.2.1.8), encoded by NC_017080_1_1053940_1055418 or NC_017080_1_3040685_3042103.
- H2O + NADP + Betaine aldehyde <=> 2 H+ + NADPH + BET in the cytosol. p-Cumic alcohol:NADP+ oxidoreductase (EC 1.2.1.8), encoded by NC_017080_1_1053940_1055418 or NC_017080_1_3040685_3042103.

glycine betaine biosynthesis II (Gram-positive bacteria)
- H2O + NAD + Betaine aldehyde => 2 H+ + NADH + BET in the cytosol. p-cumic alcohol:NAD+ oxidoreductase (EC 1.2.1.8), encoded by NC_017080_1_1053940_1055418 or NC_017080_1_3040685_3042103.
- H2O + NADP + Betaine aldehyde <=> 2 H+ + NADPH + BET in the cytosol. p-Cumic alcohol:NADP+ oxidoreductase (EC 1.2.1.8), encoded by NC_017080_1_1053940_1055418 or NC_017080_1_3040685_3042103.

beta-alanine biosynthesis IV
- H2O + NAD + Betaine aldehyde => 2 H+ + NADH + BET in the cytosol. p-cumic alcohol:NAD+ oxidoreductase (EC 1.2.1.8), encoded by NC_017080_1_1053940_1055418 or NC_017080_1_3040685_3042103.
- H2O + NADP + Betaine aldehyde <=> 2 H+ + NADPH + BET in the cytosol. p-Cumic alcohol:NADP+ oxidoreductase (EC 1.2.1.8), encoded by NC_017080_1_1053940_1055418 or NC_017080_1_3040685_3042103.

dimethylsulfoniopropanoate biosynthesis I (Wollastonia)
- H2O + NAD + Betaine aldehyde => 2 H+ + NADH + BET in the cytosol. p-cumic alcohol:NAD+ oxidoreductase (EC 1.2.1.8), encoded by NC_017080_1_1053940_1055418 or NC_017080_1_3040685_3042103.
- H2O + NADP + Betaine aldehyde <=> 2 H+ + NADPH + BET in the cytosol. p-Cumic alcohol:NADP+ oxidoreductase (EC 1.2.1.8), encoded by NC_017080_1_1053940_1055418 or NC_017080_1_3040685_3042103.

dimethylsulfoniopropanoate biosynthesis II (Spartina)
- H2O + NAD + Betaine aldehyde => 2 H+ + NADH + BET in the cytosol. p-cumic alcohol:NAD+ oxidoreductase (EC 1.2.1.8), encoded by NC_017080_1_1053940_1055418 or NC_017080_1_3040685_3042103.
- H2O + NADP + Betaine aldehyde <=> 2 H+ + NADPH + BET in the cytosol. p-Cumic alcohol:NADP+ oxidoreductase (EC 1.2.1.8), encoded by NC_017080_1_1053940_1055418 or NC_017080_1_3040685_3042103.

1,2-propanediol biosynthesis from lactate (engineered)
- NADP + 1,2-Propanediol <=> H+ + NADPH + Lactaldehyde in the cytosol. Propane-1,2-diol:NAD+ 1-oxidoreductase (EC 1.1.1.21, 1.1.1.139), no gene assigned.
- NADP + (2S)-propane-1,2-diol <=> H+ + NADPH + L-Lactaldehyde in the cytosol. Propane-1,2-diol:NAD+ 1-oxidoreductase (EC 1.1.1.21, 1.1.1.139), no gene assigned.

salicortin biosynthesis
- NAD + 2-phenylethanol <=> H+ + NADH + alpha-Tolualdehyde in the cytosol. Phenylethylalcohol:NAD+ oxidoreductase (EC 1.1.1.1), no gene assigned.
- NAD + Tyrosol <=> H+ + NADH + 4-Hydroxyphenylacetaldehyde in the cytosol. 4-Hydroxyphenylethanol:NAD+ oxidoreductase (EC 1.1.1.1), no gene assigned.

phenylmercury acetate degradation
- H+ + NADPH + Hg2+ => NADP + Hg in the cytosol. Hg:NADP+ oxidoreductase (EC 1.16.1.1), encoded by NC_017080_1_332591_331206.

D-galactose degradation II
- H2O + L-Gulonolactone <=> H+ + Gulonate in the cytosol. L-Gulono-1,4-lactone lactonohydrolase (EC 3.1.1.17), no gene assigned.

(R,R)-butanediol degradation
- NAD + BDOH <=> H+ + NADH + ACTN in the cytosol. (R,R)-Butane-2,3-diol:NAD+ oxidoreductase (EC 1.1.1.4, 1.1.1.74), no gene assigned.

(R,R)-butanediol biosynthesis
- NAD + BDOH <=> H+ + NADH + ACTN in the cytosol. (R,R)-Butane-2,3-diol:NAD+ oxidoreductase (EC 1.1.1.4, 1.1.1.74), no gene assigned.

gallate biosynthesis
- 5-Dehydroquinate => H2O + 3-Dehydroshikimate in the cytosol. 3-Dehydroquinate hydro-lyase (EC 4.2.1.10), no gene assigned.

quinate degradation I
- 5-Dehydroquinate => H2O + 3-Dehydroshikimate in the cytosol. 3-Dehydroquinate hydro-lyase (EC 4.2.1.10), no gene assigned.

biotin biosynthesis from 8-amino-7-oxononanoate II
- CO2 + ATP + 7-8-Diaminononanoate => 3 H+ + ADP + Phosphate + Dethiobiotin in the cytosol. 7,8-Diaminononanoate:carbon-dioxide cyclo-ligase (EC 6.3.3.3), no gene assigned.
- 2 S-Adenosyl-L-methionine + Dethiobiotin + 2 Reducedferredoxin + S => 2 L-Methionine + BIOT + 2 Oxidizedferredoxin + 2 5'-Deoxyadenosine in the cytosol. Dethiobiotin:sulfur sulfurtransferase (EC 2.8.1.6), encoded by NC_017080_1_1908799_1909749.